Model Exported from COBRA Toolbox (yms-xjtu/gsmmv1): Citrate cycle (TCA cycle)
Organism: an organism or community that the file does not name
14 reactions and 17 genes.

1. (S)-malate:NAD+ oxidoreductase, EC 1.1.1.37
   NAD + L-Malate <-> NADH + Oxaloacetate + H+  (cytosol)
   Genes: TX73_RS00995

2. acetyl-CoA:oxaloacetate C-acetyltransferase (thioester-hydrolysing), EC 2.3.3.1
   H2O + Acetyl-CoA + Oxaloacetate -> CoA + H+ + Citrate  (cytosol)
   Genes: TX73_RS15065

3. citrate hydro-lyase (cis-aconitate-forming), EC 4.2.1.3
   Citrate <-> H2O + cis-Aconitate  (cytosol)
   Genes: TX73_RS01045

4. isocitrate hydro-lyase (cis-aconitate-forming), EC 4.2.1.3
   Isocitrate <-> H2O + cis-Aconitate  (cytosol)
   Genes: TX73_RS01045

5. Succinate:CoA ligase (ADP-forming), EC 6.2.1.5
   ATP + CoA + Succinate <-> ADP + Phosphate + Succinyl-CoA  (cytosol)
   Genes: TX73_RS00985 and TX73_RS00990

6. 2-oxoglutarate:ferredoxin oxidoreductase (decarboxylating), EC 1.2.7.3
   CO2 + H+ + Succinyl-CoA + 2 Reducedferredoxin <-> CoA + 2-Oxoglutarate + 2 Oxidizedferredoxin  (cytosol)
   Genes: TX73_RS06305 and TX73_RS06295 and TX73_RS06290 and TX73_RS06300

7. 2-Oxoglutarate:Thiamin diphosphate 2-oxidoreductase(decarboxylating, EC 1.2.4.2
   2-Oxoglutarate + TPP + H+ -> CO2 + 3-Carboxy-1-hydroxypropyl-ThPP  (cytosol)
   Genes: TX73_RS00980

8. 3-Carboxy-1-hydroxypropyl-ThPP:lipoamde, EC 1.2.4.2
   Lipoamide + 3-Carboxy-1-hydroxypropyl-ThPP <-> TPP + S-Succinyldihydrolipoamide  (cytosol)
   Genes: TX73_RS00980

9. succinyl-CoA:enzyme N6-(dihydrolipoyl)lysine S-succinyltransferase, EC 2.3.1.61
   CoA + S-Succinyldihydrolipoamide <-> Succinyl-CoA + Dihydrolipoamide  (cytosol)
   Genes: TX73_RS00975

10. pyruvate:ferredoxin 2-oxidoreductase (CoA-acetylating), EC 1.2.7.1
   CO2 + Acetyl-CoA + H+ + 2 Reducedferredoxin <-> CoA + Pyruvate + 2 Oxidizedferredoxin  (cytosol)

11. Succinate:(acceptor) oxidoreductase, EC 1.3.99.1
   FAD + Succinate <-> Fumarate + FADH2  (cytosol)
   Genes: TX73_RS01130 and TX73_RS01135

12. (S)-malate hydro-lyase (fumarate-forming), EC 4.2.1.2
   L-Malate <-> H2O + Fumarate  (cytosol)
   Genes: TX73_RS18130 or TX73_RS06820 or TX73_RS20085

13. Isocitrate:NADP+ oxidoreductase (decarboxylating), EC 1.1.1.42
   NADP + Isocitrate <-> NADPH + H+ + Oxalosuccinate  (cytosol)
   Genes: TX73_RS19855

14. oxalosuccinate carboxy-lyase (2-oxoglutarate-forming), EC 1.1.1.42
   H+ + Oxalosuccinate -> CO2 + 2-Oxoglutarate  (cytosol)
   Genes: TX73_RS19855

Genes: TX73_RS19855, TX73_RS00995, TX73_RS15065, TX73_RS00985, TX73_RS00990, TX73_RS01130, TX73_RS01135, TX73_RS00980, TX73_RS18130, TX73_RS06820, TX73_RS20085, TX73_RS06305, TX73_RS06295, TX73_RS06290, TX73_RS06300, TX73_RS01045, TX73_RS00975